filtered-Reactions.tbl (DriesClose/Validation-PaRMMoSaHN): L-methionine biosynthesis I
Organism: an organism or community that the file does not name
12 reactions and 4 genes.

- Succinyl-CoA + L-Homoserine -> CoA + O-Succinyl-L-homoserine in the cytosol. Succinyl-CoA:L-homoserine O-succinyltransferase (EC 2.3.1.46), encoded by EGBHEG_20090. KEGG R01777; MetaNetX MNXR100741.
- H+ + Succinate + Cystathionine <-> L-Cysteine + O-Succinyl-L-homoserine in the cytosol. O-Succinyl-L-homoserine succinate-lyase (adding cysteine) (EC 2.5.1.48), encoded by EGBHEG_23870 or EGBHEG_25975. KEGG R02508; MetaNetX MNXR107552.
- O-Acetyl-L-homoserine + L-Cysteine <-> H+ + Acetate + Cystathionine in the cytosol. O-Acetyl-L-homoserine succinate-lyase (adding cysteine) (EC 2.5.1.48), encoded by EGBHEG_23870 or EGBHEG_25975.
- Selenocysteine + O-Acetylhomoserine <-> H+ + Acetate + Selenocystathionine in the cytosol. O-Acetylhomoserine succinate-lyase (adding cysteine) (EC 2.5.1.48), encoded by EGBHEG_23870 or EGBHEG_25975.
- Selenocysteine + O-Succinylhomoserine <-> H+ + Succinate + Selenocystathionine in the cytosol. O4-succinyl-L-homoserine:L-selenocysteine Se-(3-amino-3-carboxypropyl)transferase (EC 2.5.1.48), encoded by EGBHEG_23870 or EGBHEG_25975.
- H2S + O-Succinyl-L-homoserine <-> Succinate + Homocysteine in the cytosol. O4-succinyl-L-homoserine:hydrogen sulfide S-(3-amino-3-carboxypropyl)transferase (EC 2.5.1.48), encoded by EGBHEG_23870 or EGBHEG_25975. KEGG R01288; MetaNetX MNXR104382.
- L-Cysteine + O-Succinyl-L-homoserine <-> H+ + Succinate + (2R)-2-azaniumyl-4-{[(2R)-2-azaniumyl-2-carboxylatoethyl]sulfanyl}butanoate in the cytosol. O-Succinyl-L-homoserine succinate-lyase (adding cysteine) (EC 2.5.1.48), encoded by EGBHEG_23870 or EGBHEG_25975.
- Homocysteine + 5-Methyltetrahydrofolate -> L-Methionine + Tetrahydrofolate in the cytosol. 5-Methyltetrahydrofolate:L-homocysteine S-methyltransferase (EC 2.1.1.13), encoded by EGBHEG_16265. KEGG R00946; MetaNetX MNXR101481.
- Selenocysteine + O-Phosphorylhomoserine <-> Phosphate + H+ + Selenocystathionine in the cytosol. O-phosphorylhomoserine:selenocysteine Se-(3-amino-3-carboxypropyl)transferase (EC 2.5.1.48), encoded by EGBHEG_23870 or EGBHEG_25975. KEGG R04944; MetaNetX MNXR109239.
- MTTL + O-Succinyl-L-homoserine -> H+ + L-Methionine + Succinate in the cytosol. O-succinylhomoserine lyase (methanethiol) (EC 2.5.1.48), encoded by EGBHEG_23870 or EGBHEG_25975.
- O-Phospho-L-homoserine + Selenocysteine -> Phosphate + Selenocystathionine in the cytosol. O-phosphorylhomoserine:selenocysteine Se-(3-amino-3-carboxypropyl)transferase (EC 2.5.1.48), encoded by EGBHEG_23870 or EGBHEG_25975.
- Selenohomocysteine + 5-Methyltetrahydropteroyltri-L-glutamate <-> Selenomethionine + Tetrahydropteroyltri-L-glutamate in the cytosol. 5-methyltetrahydropteroyltri-L-glutamate:L-selenohomocysteine Se-methyltransferase (EC 2.1.1.13), encoded by EGBHEG_16265.

Genes: EGBHEG_16265, EGBHEG_20090, EGBHEG_23870, EGBHEG_25975